1262870.0 (lanl/friendlyNets): biotin biosynthesis I
Organism: Dialister sp. CAG:486
6 reactions and 5 genes.
The model file names no subsystems; reactions are grouped by the subsystem or pathway that their identifiers have in BiGG, VMH, KEGG or MetaCyc, so a group may be only a fragment of its pathway.

reaction | equation | compartment | EC | gene rule | PMID
rxn47768_c0: 3-oxo-glutaryl-[acp] methyl ester synthase | Malonyl-acp-methyl-ester + Malonyl-acyl-carrierprotein- <-> CO2 + ACP + 3-Ketoglutaryl-ACP-methyl-ester | cytosol | - | CDA50416.1 | -
rxn21857_c0: 3-oxo-glutaryl-[acp] methyl ester reductase | 3-Ketoglutaryl-ACP-methyl-ester + NADPH + H+ <-> 3-Hydroxyglutaryl-ACP-methyl-ester + NADP | cytosol | 1.1.1.100 | CDA50418.1 | -
rxn21858_c0: RXN-11477 | 3-Hydroxyglutaryl-ACP-methyl-ester -> Enoylglutaryl-ACP-methyl-esters + H2O | cytosol | 4.2.1.59 | CDA47548.1 | -
rxn21861_c0: 3-oxo-pimeloyl-[acp] methyl ester reductase | 3-Ketopimeloyl-ACP-methyl-esters + NADPH + H+ <-> NADP + 3-hydroxypimeloyl-ACP-methyl-esters | cytosol | 1.1.1.100 | CDA50418.1 | -
rxn21862_c0: RXN-11481 | 3-hydroxypimeloyl-ACP-methyl-esters -> Enoylpimeloyl-ACP-methyl-esters + H2O | cytosol | 4.2.1.59 | CDA47548.1 | -
rxn17731_c0: biotin synthase | 2 S-Adenosyl-L-methionine + L-Cysteine + Dethiobiotin -> L-Alanine + 2 L-Methionine + BIOT + 2 5'-Deoxyadenosine | cytosol | 2.8.1.6 | CDA47575.1 or CDA47577.1 | -

Genes: CDA50418.1, CDA47548.1, CDA50416.1, CDA47575.1, CDA47577.1